# Carbon metabolism - Moraxella veridica
KEGG pathway mvf01200
Organism: Moraxella veridica (Prokaryotes > Bacteria > other Gammaproteobacteria > Moraxella)
Genes are placed on KEGG's reference pathway by orthology. The organism may not use every step.
Only part of this genome's gene assignments is listed here.
Class: Pathway map

Pentose phosphate pathway, non-oxidative phase, fructose-6P => ribose-5P (module M00007, complete in this genome)
Step 1: D-Fructose 6-phosphate + D-Glyceraldehyde 3-phosphate <=> D-Erythrose 4-phosphate + D-Xylulose 5-phosphate (R01067, EC 2.2.1.1). Catalysed by transketolase: tkt (ACE1C5_02395).
Step 2: D-Erythrose 4-phosphate + D-Fructose 6-phosphate <=> Sedoheptulose 7-phosphate + D-Glyceraldehyde 3-phosphate. Sedoheptulose 7-phosphate + D-Glyceraldehyde 3-phosphate <=> D-Erythrose 4-phosphate + D-Fructose 6-phosphate (R08575, EC 2.2.1.2). Catalysed by transaldolase: ACE1C5_04405.
Step 3: Sedoheptulose 7-phosphate + D-Glyceraldehyde 3-phosphate <=> D-Ribose 5-phosphate + D-Xylulose 5-phosphate (R01641, EC 2.2.1.1). Catalysed by transketolase: tkt.
Step 4: D-Xylulose 5-phosphate <=> D-Ribulose 5-phosphate. D-Ribulose 5-phosphate <=> D-Xylulose 5-phosphate (R01529, EC 5.1.3.1). Catalysed by ribulose-phosphate 3-epimerase: rpe (ACE1C5_05270).
Step 5: D-Ribulose 5-phosphate <=> D-Ribose 5-phosphate. D-Ribose 5-phosphate <=> D-Ribulose 5-phosphate (R01056, EC 5.3.1.6). Catalysed by ribose 5-phosphate isomerase A: rpiA (ACE1C5_05295).

Methylcitrate cycle (module M00982, complete in this genome)
Step 1: Oxaloacetate + Propanoyl-CoA <=> 2-Methylcitrate. 2-Methylcitrate + CoA <=> Propanoyl-CoA + Oxaloacetate + H2O (R00931, EC 2.3.3.5). Catalysed by 2-methylcitrate synthase: prpC (ACE1C5_09770).
Step 2: 2-Methylcitrate => 2-Methyl-trans-aconitate. 2-Methylcitrate <=> 2-Methyl-trans-aconitate + H2O (R11263, EC 4.2.1.117). Catalysed by 2-methylcitrate dehydratase (2-methyl-trans-aconitate forming): acnD (ACE1C5_09795).
Step 3: 2-Methyl-trans-aconitate <=> (Z)-But-2-ene-1,2,3-tricarboxylate (R11264, EC 5.3.3.-). Catalysed by 2-methylaconitate isomerase: prpF (ACE1C5_09830).
Step 4: (Z)-But-2-ene-1,2,3-tricarboxylate <=> (2S,3R)-3-Hydroxybutane-1,2,3-tricarboxylate. (2S,3R)-3-Hydroxybutane-1,2,3-tricarboxylate <=> (Z)-But-2-ene-1,2,3-tricarboxylate + H2O (R04425, EC 4.2.1.99). Catalysed by aconitate hydratase 2 / 2-methylisocitrate dehydratase: ACE1C5_01555.
Step 5: (2S,3R)-3-Hydroxybutane-1,2,3-tricarboxylate <=> Succinate. (2S,3R)-3-Hydroxybutane-1,2,3-tricarboxylate <=> Pyruvate + Succinate (R00409, EC 4.1.3.30). Catalysed by methylisocitrate lyase: prpB (ACE1C5_09760).
Step 6: Succinate <=> Fumarate. Quinone + Succinate <=> Hydroquinone + Fumarate (R02164, EC 1.3.5.1). Catalysed by succinate dehydrogenase flavoprotein subunit: sdhA (ACE1C5_00005); succinate dehydrogenase cytochrome b subunit: sdhC (ACE1C5_10360); succinate dehydrogenase membrane anchor subunit: sdhD (ACE1C5_10365).
Step 7: Fumarate <=> (S)-Malate. (S)-Malate <=> Fumarate + H2O (R01082, EC 4.2.1.2). Catalysed by fumarate hydratase, class II: fumC (ACE1C5_05240).
Step 8: (S)-Malate => Oxaloacetate. Reaction R00342 or R00361.

Glycine cleavage system (module M00621, complete in this genome)
Step 1: Glycine + Lipoylprotein <=> [Protein]-S8-aminomethyldihydrolipoyllysine + CO2 (R03425, EC 1.4.4.2). Catalysed by glycine cleavage system P protein (glycine dehydrogenase): gcvP (ACE1C5_06355).
Step 2: [Protein]-S8-aminomethyldihydrolipoyllysine + Tetrahydrofolate <=> Dihydrolipoylprotein + 5,10-Methylenetetrahydrofolate + Ammonia (R04125, EC 2.1.2.10). Catalysed by glycine cleavage system T protein (aminomethyltransferase): gcvT (ACE1C5_06345).
Step 3: Dihydrolipoylprotein => Lipoylprotein. Dihydrolipoylprotein + NAD+ <=> Lipoylprotein + NADH + H+ (R03815, EC 1.8.1.4). Catalysed by dihydrolipoyl dehydrogenase: lpdA (ACE1C5_00025).
Step 4: From the substrate of step 2: Glycine + Tetrahydrofolate => Ammonia + 5,10-Methylenetetrahydrofolate. Glycine + Tetrahydrofolate + NAD+ <=> 5,10-Methylenetetrahydrofolate + Ammonia + CO2 + NADH + H+ (R01221, EC 1.4.1.27). Catalysed by glycine cleavage system P protein (glycine dehydrogenase): gcvP; dihydrolipoyl dehydrogenase: lpdA; glycine cleavage system T protein (aminomethyltransferase): gcvT; glycine cleavage system H protein: gcvH (ACE1C5_06350).

Serine biosynthesis, glycerate-3P => serine (module M00020, complete in this genome)
Step 1: 3-Phospho-D-glycerate => 3-Phosphonooxypyruvate. 3-Phospho-D-glycerate + NAD+ <=> 3-Phosphonooxypyruvate + NADH + H+ (R01513, EC 1.1.1.95). Catalysed by D-3-phosphoglycerate dehydrogenase / 2-oxoglutarate reductase: serA (ACE1C5_00895).
Step 2: 3-Phosphonooxypyruvate => O-Phospho-L-serine. O-Phospho-L-serine + 2-Oxoglutarate <=> 3-Phosphonooxypyruvate + L-Glutamate (R04173, EC 2.6.1.52). Catalysed by phosphoserine aminotransferase: serC (ACE1C5_05950).
Step 3: O-Phospho-L-serine => L-Serine. O-Phospho-L-serine + H2O <=> L-Serine + Orthophosphate (R00582, EC 3.1.3.3). Catalysed by phosphoserine phosphatase: serB (ACE1C5_01730).

Cysteine biosynthesis, serine => cysteine (module M00021, complete in this genome)
Step 1: L-Serine => O-Acetyl-L-serine. L-Serine + Acetyl-CoA <=> O-Acetyl-L-serine + CoA (R00586, EC 2.3.1.30). Catalysed by serine O-acetyltransferase: cysE (ACE1C5_05800).
Step 2: O-Acetyl-L-serine + Hydrogen sulfide => L-Cysteine. O-Acetyl-L-serine + Hydrogen sulfide <=> L-Cysteine + Acetate (R00897, EC 2.5.1.47). Catalysed by cysteine synthase: cysK (ACE1C5_09575).

Citrate cycle, first carbon oxidation, oxaloacetate => 2-oxoglutarate (module M00010, complete in this genome)
Step 1: Oxaloacetate + Acetyl-CoA <=> Citrate. Citrate + CoA <=> Acetyl-CoA + H2O + Oxaloacetate (R00351, EC 2.3.3.1, 2.3.3.5). Catalysed by citrate synthase: gltA (ACE1C5_10355); 2-methylcitrate synthase: prpC.
Step 2: Citrate => Isocitrate. Citrate <=> cis-Aconitate + H2O (R01325, EC 4.2.1.3). Catalysed by aconitate hydratase 2 / 2-methylisocitrate dehydratase: ACE1C5_01555. Then: Isocitrate <=> cis-Aconitate + H2O (R01900, EC 4.2.1.3). Catalysed by aconitate hydratase 2 / 2-methylisocitrate dehydratase: ACE1C5_01555. Alternatively: Citrate <=> Isocitrate (R01324, EC 4.2.1.3). Catalysed by aconitate hydratase 2 / 2-methylisocitrate dehydratase: ACE1C5_01555.
Step 3: Isocitrate => 2-Oxoglutarate. Reaction R01899 then R00268 or R00267 or R00709.

Reductive pentose phosphate cycle (Calvin cycle) (module M00165, partly present)
Step 1: CO2 + D-Ribulose 1,5-bisphosphate => 3-Phospho-D-glycerate. Reaction R00024.
Step 2: 3-Phospho-D-glycerate <=> 3-Phospho-D-glyceroyl phosphate. Reaction R01512.
Step 3: 3-Phospho-D-glyceroyl phosphate <=> D-Glyceraldehyde 3-phosphate. Reaction R01061 or R01063.
Step 4: D-Glyceraldehyde 3-phosphate <=> Glycerone phosphate (R01015, EC 5.3.1.1). Catalysed by triosephosphate isomerase (TIM): tpiA (ACE1C5_09250).
Step 5: D-Glyceraldehyde 3-phosphate + Glycerone phosphate <=> D-Fructose 1,6-bisphosphate. D-Fructose 1,6-bisphosphate <=> Glycerone phosphate + D-Glyceraldehyde 3-phosphate (R01068, EC 4.1.2.13). Catalysed by fructose-bisphosphate aldolase, class II: fba (ACE1C5_05030).
Step 6: D-Fructose 1,6-bisphosphate => D-Fructose 6-phosphate. D-Fructose 1,6-bisphosphate + H2O <=> D-Fructose 6-phosphate + Orthophosphate (R00762, EC 3.1.3.11). Catalysed by fructose-1,6-bisphosphatase I: ACE1C5_01610.
Step 7: D-Fructose 6-phosphate + D-Glyceraldehyde 3-phosphate <=> D-Erythrose 4-phosphate + D-Xylulose 5-phosphate. Reaction R01067 (tkt), as in step 1 of module M00007.
Step 8: D-Erythrose 4-phosphate + Glycerone phosphate => Sedoheptulose 1,7-bisphosphate. Sedoheptulose 1,7-bisphosphate <=> Glycerone phosphate + D-Erythrose 4-phosphate (R01829, EC 4.1.2.13). Catalysed by fructose-bisphosphate aldolase, class II: fba.
Step 9: From the product of step 7: D-Erythrose 4-phosphate + D-Fructose 6-phosphate <=> Sedoheptulose 7-phosphate + D-Glyceraldehyde 3-phosphate. Reaction R08575 (ACE1C5_04405), as in step 2 of module M00007.
Step 10: From the product of step 8: Sedoheptulose 1,7-bisphosphate => Sedoheptulose 7-phosphate. Reaction R01845.
Step 11: Sedoheptulose 7-phosphate + D-Glyceraldehyde 3-phosphate <=> D-Ribose 5-phosphate + D-Xylulose 5-phosphate. Reaction R01641 (tkt), as in step 3 of module M00007.
Step 12: D-Ribose 5-phosphate <=> D-Ribulose 5-phosphate. Reaction R01056 (rpiA), as in step 5 of module M00007.
Step 13: From the product of step 11: D-Xylulose 5-phosphate <=> D-Ribulose 5-phosphate. Reaction R01529 (rpe), as in step 4 of module M00007.
Step 14: D-Ribulose 5-phosphate => D-Ribulose 1,5-bisphosphate. Reaction R01523.

Further reactions
- Acetyl-CoA => Malonyl-CoA. ATP + Acetyl-CoA + HCO3- <=> ADP + Orthophosphate + Malonyl-CoA (R00742, EC 6.4.1.2). Catalysed by acetyl-CoA carboxylase, biotin carboxylase subunit: accC (ACE1C5_04170), accC (ACE1C5_04705); acetyl-CoA carboxylase carboxyl transferase subunit beta: accD (ACE1C5_07135).
- 3-Hydroxypropionyl-CoA => Propenoyl-CoA. 3-Hydroxypropionyl-CoA <=> Propenoyl-CoA + H2O (R03045, EC 4.2.1.17). Catalysed by 3-hydroxyacyl-CoA dehydrogenase / enoyl-CoA hydratase / 3-hydroxybutyryl-CoA epimerase / enoyl-CoA isomerase: fadB (ACE1C5_00090).
- Crotonoyl-CoA <=> (S)-3-Hydroxybutanoyl-CoA. (S)-3-Hydroxybutanoyl-CoA <=> Crotonoyl-CoA + H2O (R03026, EC 4.2.1.17). Catalysed by 3-hydroxyacyl-CoA dehydrogenase / enoyl-CoA hydratase / 3-hydroxybutyryl-CoA epimerase / enoyl-CoA isomerase: fadB.
- (S)-3-Hydroxybutanoyl-CoA <=> Acetoacetyl-CoA. (S)-3-Hydroxybutanoyl-CoA + NAD+ <=> Acetoacetyl-CoA + NADH + H+ (R01975, EC 1.1.1.35). Catalysed by 3-hydroxyacyl-CoA dehydrogenase / enoyl-CoA hydratase / 3-hydroxybutyryl-CoA epimerase / enoyl-CoA isomerase: fadB.
- alpha-D-Glucose 6-phosphate <=> D-Fructose 6-phosphate (R13199, EC 5.3.1.9). Catalysed by glucose-6-phosphate isomerase: pgi (ACE1C5_09380).
- 3-Phospho-D-glycerate <=> 2-Phospho-D-glycerate. 2-Phospho-D-glycerate <=> 3-Phospho-D-glycerate (R01518, EC 5.4.2.12). Catalysed by 2,3-bisphosphoglycerate-independent phosphoglycerate mutase: gpmI (ACE1C5_05205).
- 2-Phospho-D-glycerate <=> Phosphoenolpyruvate. 2-Phospho-D-glycerate <=> Phosphoenolpyruvate + H2O (R00658, EC 4.2.1.11). Catalysed by enolase 1/2/3: eno (ACE1C5_06560).
- Hydrogen peroxide => Oxygen. 2 Hydrogen peroxide <=> Oxygen + 2 H2O (R00009, EC 1.11.1.6). Catalysed by catalase: ACE1C5_07490.
- Glycine => L-Serine. 5,10-Methylenetetrahydrofolate + Glycine + H2O <=> Tetrahydrofolate + L-Serine (R00945, EC 2.1.2.1). Catalysed by glycine hydroxymethyltransferase: glyA (ACE1C5_08500).
- 10-Formyltetrahydrofolate => 5,10-Methenyltetrahydrofolate. 5,10-Methenyltetrahydrofolate + H2O <=> 10-Formyltetrahydrofolate + H+ (R01655, EC 3.5.4.9). Catalysed by methylenetetrahydrofolate dehydrogenase (NADP+) / methenyltetrahydrofolate cyclohydrolase: folD (ACE1C5_05120).
- 5,10-Methenyltetrahydrofolate => 5,10-Methylenetetrahydrofolate. 5,10-Methylenetetrahydrofolate + NADP+ <=> 5,10-Methenyltetrahydrofolate + NADPH (R01220, EC 1.5.1.5). Catalysed by methylenetetrahydrofolate dehydrogenase (NADP+) / methenyltetrahydrofolate cyclohydrolase: folD.
- D-Ribose 5-phosphate <=> 5-Phospho-alpha-D-ribose 1-diphosphate. ATP + D-Ribose 5-phosphate <=> AMP + 5-Phospho-alpha-D-ribose 1-diphosphate (R01049, EC 2.7.6.1). Catalysed by ribose-phosphate pyrophosphokinase: ACE1C5_00510.
- (S)-Malate <=> Acetyl-CoA + Glyoxylate. (S)-Malate + CoA <=> Acetyl-CoA + H2O + Glyoxylate (R00472, EC 2.3.3.9). Catalysed by malate synthase: ACE1C5_08485.
- Pyruvate => Acetyl-CoA. Pyruvate + CoA + NAD+ <=> Acetyl-CoA + CO2 + NADH + H+ (R00209, EC 1.2.1.104). Catalysed by pyruvate dehydrogenase E1 component: aceE (ACE1C5_04440); dihydrolipoyl dehydrogenase: lpdA; pyruvate dehydrogenase E2 component (dihydrolipoyllysine-residue acetyltransferase): ACE1C5_04445.
- 2-Oxoglutarate => Succinyl-CoA. 2-Oxoglutarate + CoA + NAD+ <=> Succinyl-CoA + CO2 + NADH + H+ (R08549, EC 1.2.1.105). Catalysed by dihydrolipoyl dehydrogenase: lpdA; 2-oxoglutarate dehydrogenase E2 component (dihydrolipoamide succinyltransferase): odhB (ACE1C5_00020).
- alpha-D-Glucose 6-phosphate <=> beta-D-Fructose 6-phosphate (R02740, EC 5.3.1.9). Catalysed by glucose-6-phosphate isomerase: pgi.
- L-Serine => Ammonia + Pyruvate. L-Serine <=> Pyruvate + Ammonia (R00220, EC 4.3.1.19). Catalysed by threonine dehydratase: ilvA (ACE1C5_03325).
- Formaldehyde => Formate. S-Formylglutathione + H2O <=> Formate + Glutathione (R00527, EC 3.1.2.12). Catalysed by S-formylglutathione hydrolase: fghA (ACE1C5_01875).

Modules complete in this genome
- Serine biosynthesis, glycerate-3P => serine (M00020)
- Cysteine biosynthesis, serine => cysteine (M00021)
- Citrate cycle, first carbon oxidation, oxaloacetate => 2-oxoglutarate (M00010)
- Citrate cycle, second carbon oxidation, 2-oxoglutarate => oxaloacetate (M00011)
- Glyoxylate cycle (M00012)
- PRPP biosynthesis, ribose-5P => PRPP (M00005)
- Pentose phosphate pathway, non-oxidative phase, fructose-6P => ribose-5P (M00007)
- Glycine cleavage system (M00621)
- Pyruvate oxidation, pyruvate => acetyl-CoA (M00307)
- Methylcitrate cycle (M00982)
